# Biosynthesis of secondary metabolites - Mycoplasma capricolum subsp. capricolum ATCC 27343
KEGG pathway mcp01110
Organism: Mycoplasma capricolum subsp. capricolum ATCC 27343 (Prokaryotes > Bacteria > Mycoplasmatota > Mycoplasma)
Derived from the reference map by orthology, which does not show that the pathway is active here.
Class: Pathway map

Reactions
Glycine <=> L-Serine. 5,10-Methylenetetrahydrofolate + Glycine + H2O <=> Tetrahydrofolate + L-Serine (R00945, EC 2.1.2.1). Catalysed by glycine hydroxymethyltransferase: glyA (MCAP_0075).
Glycine <=> Ammonia. Glycine + Tetrahydrofolate + NAD+ <=> 5,10-Methylenetetrahydrofolate + Ammonia + CO2 + NADH + H+ (R01221, EC 1.4.1.27). Catalysed by dihydrolipoyl dehydrogenase: pdhD (MCAP_0228), MCAP_0427.
5-Amino-6-(5'-phospho-D-ribitylamino)uracil <=> 5-Amino-6-(1-D-ribitylamino)uracil. 5-Amino-6-(5'-phospho-D-ribitylamino)uracil + H2O <=> 5-Amino-6-(1-D-ribitylamino)uracil + Orthophosphate (R07280, EC 3.1.3.104). Catalysed by 5-amino-6-(5-phospho-D-ribitylamino)uracil phosphatase: MCAP_0751.
Riboflavin <=> FMN. ATP + Riboflavin <=> ADP + FMN (R00549, EC 2.7.1.26). Catalysed by riboflavin kinase / FMN adenylyltransferase: MCAP_0061, MCAP_0327.
FMN <=> FAD. ATP + FMN <=> Diphosphate + FAD (R00161, EC 2.7.7.2). Catalysed by riboflavin kinase / FMN adenylyltransferase: MCAP_0061, MCAP_0327.
D-Fructose 6-phosphate <=> D-Mannose 6-phosphate. D-Mannose 6-phosphate <=> D-Fructose 6-phosphate (R00772, EC 5.3.1.8). Catalysed by mannose-6-phosphate isomerase: pmi (MCAP_0475).
Anthraniloyl-CoA <=> 2-Methylquinolin-4-ol. Anthraniloyl-CoA + 2 Malonyl-CoA <=> 2-Methylquinolin-4-ol + 3 CO2 + 3 CoA (R12049, EC 2.3.1.-). Catalysed by acyl carrier protein: MCAP_0647.
L-Methionine <=> S-Adenosyl-L-methionine. Orthophosphate + Diphosphate + S-Adenosyl-L-methionine <=> ATP + L-Methionine + H2O (R00177, EC 2.5.1.6). Catalysed by S-adenosylmethionine synthetase: metK (MCAP_0478).
Carbamoyl phosphate <=> L-Citrulline. Carbamoyl phosphate + L-Ornithine <=> Orthophosphate + L-Citrulline (R01398, EC 2.1.3.3). Catalysed by ornithine carbamoyltransferase: arcB (MCAP_0090).
Phosphoenolpyruvate + Glycerone <=> Pyruvate + Glycerone phosphate (R01012, EC 2.7.1.121). Catalysed by phosphoenolpyruvate---glycerone phosphotransferase subunit DhaK: MCAP_0698.
Pyruvate <=> Phosphoenolpyruvate. ATP + Pyruvate <=> ADP + Phosphoenolpyruvate (R00200, EC 2.7.1.40). Catalysed by pyruvate kinase: pyk (MCAP_0221).
Pyruvate <=> Acetyl-CoA. Pyruvate + CoA + NAD+ <=> Acetyl-CoA + CO2 + NADH + H+ (R00209, EC 1.2.1.104). Catalysed by pyruvate dehydrogenase E1 component subunit alpha: pdhA (MCAP_0225); pyruvate dehydrogenase E1 component subunit beta: pdhB (MCAP_0226); dihydrolipoyl dehydrogenase: pdhD, MCAP_0427; pyruvate dehydrogenase E2 component (dihydrolipoyllysine-residue acetyltransferase): pdhC (MCAP_0227).
2-Oxoglutarate <=> Succinyl-CoA. 2-Oxoglutarate + CoA + NAD+ <=> Succinyl-CoA + CO2 + NADH + H+ (R08549, EC 1.2.1.105). Catalysed by dihydrolipoyl dehydrogenase: pdhD, MCAP_0427.
3-Phospho-D-glycerate <=> 3-Phospho-D-glyceroyl phosphate. ATP + 3-Phospho-D-glycerate <=> ADP + 3-Phospho-D-glyceroyl phosphate (R01512, EC 2.7.2.3). Catalysed by phosphoglycerate kinase: pgk (MCAP_0631).
L-Serine <=> Pyruvate. L-Serine <=> Pyruvate + Ammonia (R00220, EC 4.3.1.19). Catalysed by threonine dehydratase: ilvA (MCAP_0125).
L-Cystathionine <=> L-Homocysteine. L-Cystathionine + H2O <=> L-Homocysteine + Ammonia + Pyruvate (R01286, EC 4.4.1.13). Catalysed by cysteine-S-conjugate beta-lyase: MCAP_0733.
2-Phospho-D-glycerate <=> Phosphoenolpyruvate. 2-Phospho-D-glycerate <=> Phosphoenolpyruvate + H2O (R00658, EC 4.2.1.11). Catalysed by enolase 1/2/3: eno (MCAP_0213).
2-Phospho-D-glycerate <=> 3-Phospho-D-glycerate (R01518, EC 5.4.2.12). Catalysed by 2,3-bisphosphoglycerate-independent phosphoglycerate mutase: gpmI (MCAP_0752).
Ammonia <=> Carbamoyl phosphate. ATP + Ammonia + HCO3- <=> ADP + Carbamoyl phosphate + H2O (R00150, EC 2.7.2.2). Catalysed by carbamate kinase: arcC (MCAP_0651).
ATP + Glycerol <=> ADP + sn-Glycerol 3-phosphate (R00847, EC 2.7.1.30). Catalysed by glycerol kinase: glpK (MCAP_0218).
Phosphatidate <=> CDP-diacylglycerol. CTP + Phosphatidate <=> Diphosphate + CDP-diacylglycerol (R01799, EC 2.7.7.41). Catalysed by phosphatidate cytidylyltransferase: cdsA (MCAP_0340).
Phosphatidate <=> 1-Acyl-sn-glycerol 3-phosphate. Phosphatidate + CoA <=> 1-Acyl-sn-glycerol 3-phosphate + Acyl-CoA (R02241, EC 2.3.1.51). Catalysed by 1-acyl-sn-glycerol-3-phosphate acyltransferase: MCAP_0402.
sn-Glycerol 3-phosphate <=> Glycerone phosphate. sn-Glycerol 3-phosphate + NAD+ <=> Glycerone phosphate + NADH + H+ (R00842, EC 1.1.1.94). Catalysed by glycerol-3-phosphate dehydrogenase (NAD(P)+): gpsA (MCAP_0576).
sn-Glycerol 3-phosphate <=> Glycerone phosphate. sn-Glycerol 3-phosphate + NADP+ <=> Glycerone phosphate + NADPH + H+ (R00844, EC 1.1.1.94). Catalysed by glycerol-3-phosphate dehydrogenase (NAD(P)+): gpsA.
sn-Glycerol 3-phosphate <=> Glycerone phosphate. sn-Glycerol 3-phosphate + FAD <=> Glycerone phosphate + FADH2 (R00848, EC 1.1.5.3). Catalysed by glycerol-3-phosphate dehydrogenase: MCAP_0219.
sn-Glycerol 3-phosphate <=> 1-Acyl-sn-glycerol 3-phosphate. Acyl phosphate + sn-Glycerol 3-phosphate <=> 1-Acyl-sn-glycerol 3-phosphate + Orthophosphate (R12241, EC 2.3.1.275). Catalysed by acyl phosphate:glycerol-3-phosphate acyltransferase: MCAP_0122.
D-Ribulose 5-phosphate <=> D-Xylulose 5-phosphate (R01529, EC 5.1.3.1). Catalysed by ribulose-phosphate 3-epimerase: rpe (MCAP_0260), MCAP_0589.
D-Fructose 6-phosphate <=> D-Fructose 1,6-bisphosphate. ATP + D-Fructose 6-phosphate <=> ADP + D-Fructose 1,6-bisphosphate (R00756, EC 2.7.1.11). Catalysed by 6-phosphofructokinase 1: pfkA (MCAP_0220).
D-Fructose 1,6-bisphosphate <=> Glycerone phosphate + D-Glyceraldehyde 3-phosphate (R01068, EC 4.1.2.13). Catalysed by fructose-bisphosphate aldolase, class II: fba (MCAP_0136).
D-Glyceraldehyde 3-phosphate <=> Glycerone phosphate (R01015, EC 5.3.1.1). Catalysed by triosephosphate isomerase (TIM): tpiA (MCAP_0750).
D-Glyceraldehyde 3-phosphate <=> 3-Phospho-D-glyceroyl phosphate. D-Glyceraldehyde 3-phosphate + Orthophosphate + NAD+ <=> 3-Phospho-D-glyceroyl phosphate + NADH + H+ (R01061, EC 1.2.1.12). Catalysed by glyceraldehyde 3-phosphate dehydrogenase (phosphorylating): gap (MCAP_0632).
D-Glyceraldehyde 3-phosphate + D-Fructose 6-phosphate <=> D-Erythrose 4-phosphate + D-Xylulose 5-phosphate. D-Fructose 6-phosphate + D-Glyceraldehyde 3-phosphate <=> D-Erythrose 4-phosphate + D-Xylulose 5-phosphate (R01067, EC 2.2.1.1). Catalysed by transketolase: tkt (MCAP_0610).
D-Glyceraldehyde 3-phosphate + Sedoheptulose 7-phosphate <=> D-Xylulose 5-phosphate + D-Ribose 5-phosphate. Sedoheptulose 7-phosphate + D-Glyceraldehyde 3-phosphate <=> D-Ribose 5-phosphate + D-Xylulose 5-phosphate (R01641, EC 2.2.1.1). Catalysed by transketolase: tkt.
D-Ribose 5-phosphate <=> 5-Phospho-alpha-D-ribose 1-diphosphate. ATP + D-Ribose 5-phosphate <=> AMP + 5-Phospho-alpha-D-ribose 1-diphosphate (R01049, EC 2.7.6.1). Catalysed by ribose-phosphate pyrophosphokinase: prs (MCAP_0104).
D-Ribose 5-phosphate <=> D-Ribulose 5-phosphate (R01056, EC 5.3.1.6). Catalysed by ribose 5-phosphate isomerase B: MCAP_0074.
2-Oxoadipate <=> Glutaryl-CoA. 2-Oxoadipate + CoA + NAD+ <=> Glutaryl-CoA + CO2 + NADH + H+ (R01933, EC 1.2.1.-). Catalysed by dihydrolipoyl dehydrogenase: pdhD, MCAP_0427.
L-Arginine <=> L-Citrulline. L-Arginine + H2O <=> L-Citrulline + Ammonia (R00552, EC 3.5.3.6). Catalysed by arginine deiminase: arcA (MCAP_0089).
Agmatine <=> N-Carbamoylputrescine. Agmatine + H2O <=> N-Carbamoylputrescine + Ammonia (R01416, EC 3.5.3.12). Catalysed by agmatine deiminase: MCAP_0652.
D-Glucose 1-phosphate <=> alpha-D-Glucose 6-phosphate (R00959, EC 5.4.2.2). Catalysed by phosphoglucomutase: MCAP_0756.
alpha-D-Glucose 6-phosphate <=> beta-D-Glucose 6-phosphate (R02739, EC 5.3.1.9). Catalysed by glucose-6-phosphate isomerase: pgi (MCAP_0465).
6-Phospho-D-gluconate <=> D-Ribulose 5-phosphate. 6-Phospho-D-gluconate + NADP+ <=> D-Ribulose 5-phosphate + CO2 + NADPH + H+ (R01528, EC 1.1.1.44). Catalysed by 6-phosphogluconate dehydrogenase: MCAP_0460.
6-Phospho-D-gluconate <=> D-Ribulose 5-phosphate. 6-Phospho-D-gluconate + NAD+ <=> D-Ribulose 5-phosphate + CO2 + NADH + H+ (R10221, EC 1.1.1.343). Catalysed by 6-phosphogluconate dehydrogenase: MCAP_0460.
alpha-D-Glucose 6-phosphate <=> beta-D-Fructose 6-phosphate (R02740, EC 5.3.1.9). Catalysed by glucose-6-phosphate isomerase: pgi.
alpha-D-Glucose 6-phosphate <=> D-Fructose 6-phosphate (R13199, EC 5.3.1.9). Catalysed by glucose-6-phosphate isomerase: pgi.
D-Glucose 1-phosphate <=> D-Glucose 6-phosphate (R08639, EC 5.4.2.2). Catalysed by phosphoglucomutase: MCAP_0756.
D-Glucose 6-phosphate <=> D-Fructose 6-phosphate (R00771, EC 5.3.1.9). Catalysed by glucose-6-phosphate isomerase: pgi.
L-Threonine <=> 2-Oxobutanoate. L-Threonine <=> 2-Oxobutanoate + Ammonia (R00996, EC 4.3.1.19). Catalysed by threonine dehydratase: ilvA.
Aminofructose 6-phosphate <=> Iminoerythrose 4-phosphate. Aminofructose 6-phosphate + D-Ribose 5-phosphate <=> Iminoerythrose 4-phosphate + Sedoheptulose 7-phosphate (R06590, EC 2.2.1.1). Catalysed by transketolase: tkt.
AMP <=> ADP. ATP + AMP <=> 2 ADP (R00127, EC 2.7.4.3). Catalysed by adenylate kinase: adk (MCAP_0676).
Xanthosine 5'-phosphate <=> Xanthine. Xanthosine 5'-phosphate + Diphosphate <=> Xanthine + 5-Phospho-alpha-D-ribose 1-diphosphate (R02142, EC 2.4.2.8). Catalysed by hypoxanthine phosphoribosyltransferase: hpt1 (MCAP_0216), hpt2 (MCAP_0765).
Xanthosine <=> Xanthine. Xanthosine + Orthophosphate <=> Xanthine + alpha-D-Ribose 1-phosphate (R02297, EC 2.4.2.1). Catalysed by purine-nucleoside phosphorylase: deoD (MCAP_0849).
L-Asparagine <=> L-Aspartate. ATP + L-Aspartate + Ammonia <=> AMP + Diphosphate + L-Asparagine (R00483, EC 6.3.1.1). Catalysed by aspartate--ammonia ligase: asnA (MCAP_0817).
(S)-Lactate <=> Pyruvate. (S)-Lactate + NAD+ <=> Pyruvate + NADH + H+ (R00703, EC 1.1.1.27). Catalysed by L-lactate dehydrogenase: ldh (MCAP_0439).
Apo-[acyl-carrier protein] <=> Acyl-carrier protein. CoA + Apo-[acyl-carrier protein] <=> Adenosine 3',5'-bisphosphate + Acyl-carrier protein (R01625, EC 2.7.8.7). Catalysed by holo-[acyl-carrier protein] synthase: MCAP_0400.
1-(5'-Phosphoribosyl)-5-amino-4-(N-succinocarboxamide)-imidazole <=> 1-(5'-Phosphoribosyl)-5-amino-4-imidazolecarboxamide. 1-(5'-Phosphoribosyl)-5-amino-4-(N-succinocarboxamide)-imidazole <=> Fumarate + 1-(5'-Phosphoribosyl)-5-amino-4-imidazolecarboxamide (R04559, EC 4.3.2.2). Catalysed by adenylosuccinate lyase: purB (MCAP_0766).
UDP-glucose <=> D-Glucose 1-phosphate. UTP + D-Glucose 1-phosphate <=> Diphosphate + UDP-glucose (R00289, EC 2.7.7.9). Catalysed by UTP--glucose-1-phosphate uridylyltransferase: MCAP_0064.
Enzyme N6-(dihydrolipoyl)lysine + NAD+ <=> Enzyme N6-(lipoyl)lysine + NADH + H+ (R07618, EC 1.8.1.4). Catalysed by dihydrolipoyl dehydrogenase: pdhD, MCAP_0427.

Other genes on the map
plsX (MCAP_0491): fatty acid/phospholipid synthesis protein PlsX [K03621; EC 2.3.1.274]
